One subsystem of AA7 (Toepfer-Lab/C7-maize-syncom), a genome-scale metabolic model of an organism or community that the file does not name: 12 reactions and 15 genes.
The model file names no subsystems; reactions are grouped by the subsystem or pathway that their identifiers have in BiGG, VMH, KEGG or MetaCyc, so a group may be only a fragment of its pathway.

reaction | equation | compartment | EC | gene rule | PMID
Glucose 6-phosphate dehydrogenase | D-Glucose 6-phosphate + NADP+ <=> 6-phospho-D-glucono-1,5-lactone + H+ + NADPH | cytosol | 1.1.1.363, 1.1.1.49 | WP_027920156.1 or WP_079227273.1 or WP_079230288.1 | -
6-phosphogluconolactonase | 6-phospho-D-glucono-1,5-lactone + H2O => 6-Phospho-D-gluconate + H+ | cytosol | 3.1.1.31 | WP_079229553.1 or WP_192858688.1 | -
6-phosphogluconate dehydratase | 6-Phospho-D-gluconate => 2-Dehydro-3-deoxy-D-gluconate 6-phosphate + H2O | cytosol | 4.2.1.12 | WP_079229564.1 | -
2-dehydro-3-deoxy-phosphogluconate aldolase | 2-Dehydro-3-deoxy-D-gluconate 6-phosphate => Glyceraldehyde 3-phosphate + Pyruvate | cytosol | 4.1.2.14, 4.1.2.55 | WP_079229552.1 | -
Transaldolase | Glyceraldehyde 3-phosphate + Sedoheptulose 7-phosphate <=> D-Erythrose 4-phosphate + D-Fructose 6-phosphate | cytosol | 2.2.1.2 | WP_079227173.1 | -
Transketolase | D-Erythrose 4-phosphate + D-Xylulose 5-phosphate <=> D-Fructose 6-phosphate + Glyceraldehyde 3-phosphate | cytosol | 2.2.1.1 | WP_079229967.1 or (WP_079228483.1 and WP_079228484.1) | -
Transketolase | Alpha-D-Ribose 5-phosphate + D-Xylulose 5-phosphate <=> Glyceraldehyde 3-phosphate + Sedoheptulose 7-phosphate | cytosol | 2.2.1.1 | WP_079229967.1 or (WP_079228483.1 and WP_079228484.1) | -
Phosphogluconate dehydrogenase | 6-Phospho-D-gluconate + NADP+ => CO2 + NADPH + D-Ribulose 5-phosphate | cytosol | 1.1.1.351, 1.1.1.44 | WP_079227272.1 | -
Ribulose 5-phosphate 3-epimerase | D-Ribulose 5-phosphate <=> D-Xylulose 5-phosphate | cytosol | 5.1.3.1 | WP_027917448.1 | -
Ribose-5-phosphate isomerase | Alpha-D-Ribose 5-phosphate <=> D-Ribulose 5-phosphate | cytosol | 5.3.1.6 | WP_060498103.1 | -
Glucose 6 phosphate isomerase | D-Glucose 6-phosphate <=> Beta D glucose 6 phosphate | cytosol | 5.1.3.15, 5.3.1.9 | WP_079226483.1 | -
Beta-D-Glucose-6-phosphate NADP+ 1-oxoreductase | Beta D glucose 6 phosphate + NADP+ => 6-phospho-D-glucono-1,5-lactone + H+ + NADPH | cytosol | 1.1.1.363, 1.1.1.49 | WP_027920156.1 or WP_079227273.1 or WP_079230288.1 | -

Genes: WP_079229552.1, WP_079229564.1, WP_027920156.1, WP_079227273.1, WP_079230288.1, WP_079226483.1, WP_079227272.1, WP_079229553.1, WP_192858688.1, WP_027917448.1, WP_060498103.1, WP_079227173.1, WP_079229967.1, WP_079228483.1, WP_079228484.1

Subsystem: Pentose phosphate pathway